230a_03182016 (cdanielmachado/kefir_paper): Cofactor and Prosthetic Group Biosynthesis
Organism: an organism or community that the file does not name
63 reactions and 43 genes.
The model file names no subsystems; reactions are grouped by the subsystem or pathway that their identifiers have in BiGG, VMH, KEGG or MetaCyc, so a group may be only a fragment of its pathway.

reaction | equation | compartment | EC | gene rule | PMID
AMMQT8_2: S-adenosylmethione:2-demethylmenaquinone methyltransferase | 2-Demethylmenaquinone 8 + S-Adenosyl-L-methionine -> S-Adenosyl-L-homocysteine + H+ + Menaquinone 8 | cytosol | - | PROKKA_01306 | -
DMPPS: 1-hydroxy-2-methyl-2-(E)-butenyl 4-diphosphate reductase (dmpp) | 1-hydroxy-2-methyl-2-(E)-butenyl 4-diphosphate + H+ + NADH -> Dimethylallyl diphosphate + H2O + NAD+ | cytosol | 1.17.1.2 | PROKKA_01261 | -
DMATT: Dimethylallyltranstransferase | Dimethylallyl diphosphate + Isopentenyl diphosphate -> Geranyl diphosphate + Diphosphate | cytosol | 2.5.1.1 | PROKKA_00665 | -
GRTT: Geranyltranstransferase | Geranyl diphosphate + Isopentenyl diphosphate -> Farnesyl diphosphate + Diphosphate | cytosol | 2.5.1.10 | PROKKA_00665 | -
UDCPDPS: Undecaprenyl diphosphate synthase | Farnesyl diphosphate + 8 Isopentenyl diphosphate + H+ -> 8 Diphosphate + Undecaprenyl diphosphate | cytosol | 2.5.1.31 | PROKKA_00611 or PROKKA_00925 | -
IPDDI: Isopentenyl-diphosphate D-isomerase | Isopentenyl diphosphate <-> Dimethylallyl diphosphate | cytosol | 5.3.3.2 | PROKKA_00053 | -
DPR: 2-dehydropantoate 2-reductase | 2-Dehydropantoate + H+ + NADPH -> NADP+ + (R)-Pantoate | cytosol | 1.1.1.169 | PROKKA_00124 or PROKKA_01582 | -
E4PD: Erythrose 4-phosphate dehydrogenase | D-Erythrose 4-phosphate + H2O + NAD+ <-> 4-Phospho-D-erythronate + 2 H+ + NADH | cytosol | 1.2.1.72 | - | -
PERD: Erythronate 4-phosphate (4per) dehydrogenase | 4-Phospho-D-erythronate + NAD+ <-> H+ + NADH + 2-Oxo-3-hydroxy-4-phosphobutanoate | cytosol | 1.1.1.290 | - | -
OHPBAT: O-Phospho-4-hydroxy-L-threonine:2-oxoglutarate aminotransferase | L-Glutamate + 2-Oxo-3-hydroxy-4-phosphobutanoate <-> 2-Oxoglutarate + O-Phospho-4-hydroxy-L-threonine | cytosol | 2.6.1.52 | PROKKA_00110 | -
OXGDC2: 2-oxoglutarate decarboxylase | 2-Oxoglutarate + H+ + Thiamine diphosphate -> CO2 + Succinate semialdehyde-thiamin diphosphate anion | cytosol | 4.1.1.71 | - | -
SHCHCS2: 2-succinyl-6-hydroxy-2,4-cyclohexadiene 1-carboxylate synthase | Isochorismate + Succinate semialdehyde-thiamin diphosphate anion -> 2-Succinyl-6-hydroxy-2,4-cyclohexadiene-1-carboxylate + Pyruvate + Thiamine diphosphate | cytosol | - | PROKKA_00381 | -
SUCBZS: O-succinylbenzoate-CoA synthase | 2-Succinyl-6-hydroxy-2,4-cyclohexadiene-1-carboxylate -> H2O + O-Succinylbenzoate | cytosol | 4.2.1.113 | PROKKA_00379 | -
SUCBZL: O-succinylbenzoate-CoA ligase | ATP + CoA + O-Succinylbenzoate -> AMP + Diphosphate + O-Succinylbenzoyl-CoA | cytosol | 6.2.1.26 | PROKKA_01305 | -
DHNCOAS: 1,4-dihydroxy-2-napthoyl-CoA synthase | H+ + O-Succinylbenzoyl-CoA -> 1,4-dihydroxy-2-napthoyl-CoA + H2O | cytosol | - | PROKKA_01013 | -
DHNCOAT: 1,4-dihydroxy-2-napthoyl-CoA thioesterase | 1,4-dihydroxy-2-napthoyl-CoA + H2O -> CoA + 1,4-Dihydroxy-2-naphthoate + H+ | cytosol | - | - | -
NPHS: Naphthoate synthase | O-Succinylbenzoyl-CoA -> CoA + 1,4-Dihydroxy-2-naphthoate | cytosol | 4.1.3.36 | PROKKA_01013 | -
DXPS: 1-deoxy-D-xylulose 5-phosphate synthase | Glyceraldehyde 3-phosphate + H+ + Pyruvate -> CO2 + 1-deoxy-D-xylulose 5-phosphate | cytosol | 2.2.1.7 | - | -
DXPRIi: 1-deoxy-D-xylulose reductoisomerase | 1-deoxy-D-xylulose 5-phosphate + H+ + NADPH -> 2-C-methyl-D-erythritol 4-phosphate + NADP+ | cytosol | 1.1.1.267 | - | -
MEPCT: 2-C-methyl-D-erythritol 4-phosphate cytidylyltransferase | 2-C-methyl-D-erythritol 4-phosphate + CTP + H+ -> 4-(cytidine 5'-diphospho)-2-C-methyl-D-erythritol + Diphosphate | cytosol | 2.7.7.60 | - | -
THZPSN: Thiazole phosphate synthesis | ATP + L-Cysteine + 1-deoxy-D-xylulose 5-phosphate + L-Tyrosine -> 4-Hydroxy-benzyl alcohol + 4-Methyl-5-(2-phosphoethyl)-thiazole + L-Alanine + AMP + CO2 + H2O + H+ + Diphosphate | cytosol | - | - | -
TMPPP: Thiamine-phosphate diphosphorylase | 2-Methyl-4-amino-5-hydroxymethylpyrimidine diphosphate + 4-Methyl-5-(2-phosphoethyl)-thiazole + H+ -> Diphosphate + Thiamin monophosphate | cytosol | 2.5.1.3 | PROKKA_00974 or PROKKA_01184 | -
SEPHCHCS: 2-succinyl-5-enolpyruvyl-6-hydroxy-3-cyclohexene-1-carboxylate synthase | 2-Oxoglutarate + H+ + Isochorismate -> 2-succinyl-5-enolpyruvyl-6-hydroxy-3-cyclohexene-1-carboxylate + CO2 | cytosol | 2.2.1.9 | PROKKA_00381 | -
SHCHCS3: 2-succinyl-6-hydroxy-2,4-cyclohexadiene 1-carboxylate synthase | 2-succinyl-5-enolpyruvyl-6-hydroxy-3-cyclohexene-1-carboxylate -> 2-Succinyl-6-hydroxy-2,4-cyclohexadiene-1-carboxylate + Pyruvate | cytosol | 4.2.99.20 | PROKKA_00381 | -
4HTHRS: 4-Hydroxy-L-threonine synthase | H2O + O-Phospho-4-hydroxy-L-threonine -> 4-Hydroxy-L-threonine + Phosphate | cytosol | 4.2.3.1 | PROKKA_00346 | -
4HTHRK: 4-Hydroxy-L-threonine kinase | 4-Hydroxy-L-threonine + ATP -> ADP + H+ + O-Phospho-4-hydroxy-L-threonine | cytosol | 2.7.1 | - | -
GTHOr: Glutathione oxidoreductase | Oxidized glutathione + H+ + NADPH <-> 2 Reduced glutathione + NADP+ | cytosol | 1.8.1.7 | PROKKA_00323 | -
GTPCI: GTP cyclohydrolase I | GTP + H2O -> 2-Amino-4-hydroxy-6-(erythro-1,2,3-trihydroxypropyl)dihydropteridine triphosphate + Formate + H+ | cytosol | 3.5.4.16 | - | -
DNTPPA: Dihydroneopterin triphosphate pyrophosphatase | 2-Amino-4-hydroxy-6-(erythro-1,2,3-trihydroxypropyl)dihydropteridine triphosphate + H2O -> Dihydroneopterin monophosphate + H+ + Diphosphate | cytosol | 3.6.1.67 | PROKKA_01398 | -
DNMPPA: Dihydroneopterin monophosphate dephosphorylase | Dihydroneopterin monophosphate + H2O -> Dihydroneopterin + Phosphate | cytosol | 3.6.1.- | PROKKA_01398 | -
GTPDPK: GTP diphosphokinase | ATP + GTP -> AMP + Guanosine 3'-diphosphate 5'-triphosphate + H+ | cytosol | 2.7.6.5 | PROKKA_00032 or PROKKA_00604 | -
GDPTPDP: Guanosine 3'-diphosphate 5'-triphosphate 3'-diphosphatase | Guanosine 3'-diphosphate 5'-triphosphate + H2O -> GTP + Diphosphate | cytosol | 3.1.7.2 | - | -
HETZK: Hydroxyethylthiazole kinase | 4-Methyl-5-(2-hydroxyethyl)-thiazole + ATP -> 4-Methyl-5-(2-phosphoethyl)-thiazole + ADP + H+ | cytosol | 2.7.1.50 | PROKKA_01186 | -
HMPK1: Hydroxymethylpyrimidine kinase (ATP) | 4-Amino-5-hydroxymethyl-2-methylpyrimidine + ATP -> 4-Amino-2-methyl-5-phosphomethylpyrimidine + ADP + H+ | cytosol | 2.7.1.49 | PROKKA_00383 or PROKKA_00836 or PROKKA_01185 or PROKKA_01544 | -
PMPK: Phosphomethylpyrimidine kinase | 4-Amino-2-methyl-5-phosphomethylpyrimidine + ATP -> 2-Methyl-4-amino-5-hydroxymethylpyrimidine diphosphate + ADP | cytosol | 2.7.4.7 | PROKKA_00383 or PROKKA_00836 or PROKKA_01185 or PROKKA_01544 | -
HYPOE: Hypothetical enyme | H2O + Pyridoxamine 5'-phosphate -> Phosphate + Pyridoxamine | cytosol | 3.1.3.74 | - | -
ICHORS: Isochorismate synthase | Chorismate <-> Isochorismate | cytosol | 5.4.4.2 | PROKKA_00382 | -
IPDPS: 1-hydroxy-2-methyl-2-(E)-butenyl 4-diphosphate reductase (ipdp) | 1-hydroxy-2-methyl-2-(E)-butenyl 4-diphosphate + H+ + NADH -> H2O + Isopentenyl diphosphate + NAD+ | cytosol | 1.17.1.2 | PROKKA_01261 | -
LIPAMPL: Lipoyl-adenylate protein ligase | Lipoyl-AMP -> AMP + Lipoate (protein bound) | cytosol | - | PROKKA_00397 | -
LTHRK: L threonine kinase | ATP + L-Threonine -> ADP + H+ + L-Threonine O-3-phosphate | cytosol | 2.7.1.177 | PROKKA_00158 | -
MECDPS: 2-C-methyl-D-erythritol 2,4-cyclodiphosphate synthase | 2-phospho-4-(cytidine 5'-diphospho)-2-C-methyl-D-erythritol -> 2-C-methyl-D-erythritol 2,4-cyclodiphosphate + CMP | cytosol | 4.6.1.12 | - | -
NADDP: NAD diphosphatase | H2O + NAD+ -> AMP + 2 H+ + NMN | cytosol | 3.6.1.22, 3.6.1.9 | PROKKA_00401 | -
NMNAT: Nicotinamide-nucleotide adenylyltransferase | ATP + H+ + NMN -> NAD+ + Diphosphate | cytosol | 2.7.7.1, 2.7.7.18 | PROKKA_00164 or PROKKA_01252 | -
NADK: NAD kinase | ATP + NAD+ -> ADP + H+ + NADP+ | cytosol | 2.7.1.23 | PROKKA_00605 | -
NADN: NAD nucleosidase | H2O + NAD+ -> ADPribose + H+ + Nicotinamide | cytosol | 3.2.2.5, 3.2.2.6, 3.5.1.- | - | -
NNAM: Nicotinamidase | H2O + Nicotinamide -> Nicotinate + Ammonium | cytosol | 3.5.1.19 | - | -
NADS1: NAD synthase (nh3) | ATP + Deamino-NAD+ + Ammonium -> AMP + H+ + NAD+ + Diphosphate | cytosol | 6.3.1.5, 6.3.5.1 | PROKKA_00188 | -
PNTK: Pantothenate kinase | ATP + (R)-Pantothenate -> D-4'-Phosphopantothenate + ADP + H+ | cytosol | 2.7.1.33 | PROKKA_00811 | -
PPNCL2: Phosphopantothenate-cysteine ligase | D-4'-Phosphopantothenate + CTP + L-Cysteine -> N-((R)-4-Phosphopantothenoyl)-L-cysteine + CMP + H+ + Diphosphate | cytosol | 6.3.2.5 | PROKKA_01201 | -
PPCDC: Phosphopantothenoylcysteine decarboxylase | N-((R)-4-Phosphopantothenoyl)-L-cysteine + H+ -> CO2 + Pantetheine 4'-phosphate | cytosol | 4.1.1.36 | PROKKA_01201 | -
PTPATi: Pantetheine-phosphate adenylyltransferase | ATP + H+ + Pantetheine 4'-phosphate -> Dephospho-CoA + Diphosphate | cytosol | 2.7.7.3 | PROKKA_00676 | -
DPCOAK: Dephospho-CoA kinase | ATP + Dephospho-CoA -> ADP + CoA + H+ | cytosol | 2.7.1.24 | PROKKA_00438 | -
PYDXS: Pyridoxal 5-phosphate synthase | Glyceraldehyde 3-phosphate + L-Glutamine + D-Ribulose 5-phosphate <-> L-Glutamate + 3 H2O + H+ + Phosphate + Pyridoxal 5'-phosphate | cytosol | 4.3.3.6 | - | -
DHFS: Dihydrofolate synthase | ATP + Dihydropteroate + L-Glutamate -> ADP + 7,8-Dihydrofolate + H+ + Phosphate | cytosol | 6.3.2.12, 6.3.2.17 | PROKKA_00231 or PROKKA_00400 | -
DHFR: Dihydrofolate reductase | 7,8-Dihydrofolate + H+ + NADPH <-> NADP+ + 5,6,7,8-Tetrahydrofolate | cytosol | 1.5.1.3 | PROKKA_00376 | -
GLUTRS: Glutamyl-tRNA synthetase | ATP + L-Glutamate + TRNA (Glu) -> AMP + L-Glutamyl-tRNA(Glu) + Diphosphate | cytosol | 6.1.1.17, 6.1.1.24 | PROKKA_00817 | -
GLUTRR: Glutamyl-tRNA reductase | L-Glutamyl-tRNA(Glu) + H+ + NADPH -> L-Glutamate 1-semialdehyde + NADP+ + TRNA (Glu) | cytosol | 1.2.1.70 | - | -
GSEALD | L-Glutamate 1-semialdehyde + H2O + NADP+ -> L-Glutamate + 2 H+ + NADPH | cytosol | - | - | -
PYDXPP: Pyridoxal 5-phosphate phosphatase | H2O + Pyridoxal 5'-phosphate -> Phosphate + Pyridoxal | cytosol | 3.1.3.74 | - | -
RBFK: Riboflavin kinase | ATP + Riboflavin C17H20N4O6 -> ADP + FMN C17H19N4O9P + H+ | cytosol | 2.7.1.26 | PROKKA_00015 | -
FMNAT: FMN adenylyltransferase | ATP + FMN C17H19N4O9P + H+ -> FAD + Diphosphate | cytosol | 2.7.7.2 | PROKKA_00015 | -
FMNRx: FMN reductase | FMN C17H19N4O9P + H+ + NADH -> Reduced FMN + NAD+ | cytosol | 1.5.1.-, 1.5.1.36, 1.5.1.39, 1.5.1.41, 1.5.1.42 | PROKKA_00796 | -
RNMK: Ribosylnicotinamide kinase | ATP + N Ribosylnicotinamide -> ADP + H+ + NMN | cytosol | 2.7.1.22 | PROKKA_00164 | -